Model Exported from COBRA Toolbox (emilpaulitz/PCM): MetaCyc:glyoxylate cycle
Organism: an organism or community that the file does not name
5 reactions and 2 genes.

1. (S)-malate:NAD+ oxidoreductase (R00342), EC 1.1.1.37
   Malate + NAD+ => NADH + Oxaloacetate + H+, proton  (chloroplast)
   Genes: ATAre_6_3G42870

2. (S)-malate:NAD+ oxidoreductase (reversible) (R00342_REV), EC 1.1.1.37
   NADH + Oxaloacetate + H+, proton => Malate + NAD+  (chloroplast)
   Genes: ATAre_6_3G42870

3. acetyl-CoA:oxaloacetate C-acetyltransferase (thioester-hydrolysing) (R00351), EC 2.3.3.1, 2.3.3.3, 2.3.3.5, 2.3.3.16
   H2O, water + [FA0705] CoA 2:0 [Acetyl coenzyme A] + Oxaloacetate => H+, proton + Citrate + CoA  (chloroplast)

4. citrate hydro-lyase (cis-aconitate-forming) (R01325), EC 4.2.1.3
   Citrate => H2O, water + cis-Aconitate  (chloroplast)
   Genes: ATAre_6_2G13640

5. citrate hydro-lyase (cis-aconitate-forming) (reversible) (R01325_REV), EC 4.2.1.3
   H2O, water + cis-Aconitate => Citrate  (chloroplast)
   Genes: ATAre_6_2G13640

Genes: ATAre_6_3G42870, ATAre_6_2G13640